One subsystem of Model Exported from COBRA Toolbox (emilpaulitz/PCM), a genome-scale metabolic model of an organism or community that the file does not name: 11 reactions and 16 genes.

- ITP + D-Tagatose 6-phosphate => IDP + D-Tagatose 1,6-bisphosphate in the chloroplast. ITP:D-tagatose 6-phosphate 1-phosphotransferase (EC 2.7.1.11), encoded by TAV2_LOCUS14818 or lcl_OU466858.1_prot_CAH2043990.1_509 or lcl_OU466860.2_prot_CAH2061511.1_2645.
- H2O, water + Sucrose => Glucose + D-Fructose in the chloroplast. sucrose glucohydrolase (EC 3.2.1.10, 3.2.1.20, 3.2.1.26, 3.2.1.48), encoded by TAV2_LOCUS19690 or TAV2_LOCUS5931 or TAV2_LOCUS9493 or TAV2_LOCUS9999. Evidence and GPR from Uniprot or BRENDA
- Raffinose + alpha-D-Galactosyl-(1->3)-1D-myo-inositol => myo-Inositol + Stachyose in the chloroplast. 1-alpha-D-galactosyl-myo-inositol:raffinose galactosyltransferase (EC 2.4.1.67), encoded by unknown gene. Evidence and GPR from Uniprot or BRENDA
- 2 H+, proton + Glucose 1-phosphate <=> alpha-D-Glucose 6-phosphate in the chloroplast. alpha-D-Glucose 1-phosphate 1,6-phosphomutase (EC 5.4.2.2), encoded by TAV2_LOCUS21783 or lcl_OU466862.2_prot_CAH2070313.1_1155.
- Adenosine 5-triphosphate + H+, proton + alpha-D-Glucose <=> Adenosine 5-diphosphate + alpha-D-Glucose 6-phosphate in the chloroplast. ATP:alpha-D-glucose 6-phosphotransferase (EC 2.7.1.1, 2.7.1.2), encoded by TAV2_LOCUS1210.
- Adenosine 5-triphosphate + H+, proton + alpha-D-Galactose <=> Adenosine 5-diphosphate + alpha-D-Galactose 1-phosphate in the chloroplast. ATP:alpha-D-galactose 1-phosphotransferase (EC 2.7.1.6), encoded by Potri.008G102800 or Potri.010G148100. Evidence and GPR from Uniprot or BRENDA
- UDP-Glucose + alpha-D-Galactose 1-phosphate <=> UDP-alpha-D-galactose + 2 H+, proton + Glucose 1-phosphate in the chloroplast. UDP-glucose:alpha-D-galactose-1-phosphate uridylyltransferase (EC 2.7.7.12), no gene assigned. Evidence and GPR from Uniprot or BRENDA
- Uridine triphosphate + alpha-D-Galactose 1-phosphate <=> Diphosphate, Pyrophosphate + UDP-alpha-D-galactose + H+, proton in the chloroplast. UTP:alpha-D-galactose-1-phosphate uridylyltransferase (EC 2.7.7.10, 2.7.7.64), encoded by Potri.002G077400 or Potri.005G183200 or Potri.019G034400 or Potri.006G233200. Evidence and GPR from Uniprot or BRENDA
- Adenosine 5-triphosphate + H+, proton + D-Tagatose 6-phosphate => Adenosine 5-diphosphate + D-Tagatose 1,6-bisphosphate in the chloroplast. ATP:D-tagatose-6-phosphate 1-phosphotransferase (EC 2.7.1.11), encoded by TAV2_LOCUS14818 or lcl_OU466858.1_prot_CAH2043990.1_509 or lcl_OU466860.2_prot_CAH2061511.1_2645.
- Cytidine triphosphate + H+, proton + D-Tagatose 6-phosphate => CDP + D-Tagatose 1,6-bisphosphate in the chloroplast. CTP:D-tagatose 6-phosphate 1-phosphotransferase (EC 2.7.1.11), encoded by TAV2_LOCUS14818 or lcl_OU466858.1_prot_CAH2043990.1_509 or lcl_OU466860.2_prot_CAH2061511.1_2645.
- Uridine triphosphate + H+, proton + D-Tagatose 6-phosphate => Uridine diphosphate + D-Tagatose 1,6-bisphosphate in the chloroplast. UTP:D-tagatose 6-phosphate 1-phosphotransferase (EC 2.7.1.11), encoded by TAV2_LOCUS14818 or lcl_OU466858.1_prot_CAH2043990.1_509 or lcl_OU466860.2_prot_CAH2061511.1_2645.

Genes: TAV2_LOCUS21783, lcl_OU466862.2_prot_CAH2070313.1_1155, TAV2_LOCUS1210, TAV2_LOCUS14818, lcl_OU466858.1_prot_CAH2043990.1_509, lcl_OU466860.2_prot_CAH2061511.1_2645, TAV2_LOCUS19690, TAV2_LOCUS5931, TAV2_LOCUS9493, TAV2_LOCUS9999, Potri.008G102800, Potri.010G148100, Potri.002G077400, Potri.005G183200, Potri.019G034400, Potri.006G233200

Subsystem: Galactose metabolism